A KEGG organism pathway
Organism: Shewanella sp. MTB7 (Prokaryotes > Bacteria > other Gammaproteobacteria > Shewanella)
Projected from a reference pathway through KEGG orthologs, so not all of it need apply to this organism.
Only part of this genome's gene assignments is listed here.

## Reactions
3-Oxo-OPC8-CoA => OPC6-CoA. OPC6-CoA + Acetyl-CoA <=> CoA + 3-Oxo-OPC8-CoA (R07891, EC 2.3.1.16). Catalysed by acetyl-CoA acyltransferase: fadA (HWQ47_00155), fadI (HWQ47_10070).
3-Oxo-OPC6-CoA => OPC4-CoA. OPC4-CoA + Acetyl-CoA <=> CoA + 3-Oxo-OPC6-CoA (R07895, EC 2.3.1.16). Catalysed by acetyl-CoA acyltransferase: fadA, fadI.
3-Oxo-OPC4-CoA => (+)-7-Isojasmonic acid CoA. (+)-7-Isojasmonic acid CoA + Acetyl-CoA <=> CoA + 3-Oxo-OPC4-CoA (R07899, EC 2.3.1.16). Catalysed by acetyl-CoA acyltransferase: fadA, fadI.

This pathway is alpha-Linolenic acid metabolism - Shewanella sp. MTB7.
KEGG pathway shem00592
Class: Metabolism > Lipid metabolism
